C_acetobutylicum (DriesClose/Validation-PaRMMoSaHN): gondoate biosynthesis (anaerobic)
Organism: an organism or community that the file does not name
57 reactions and 10 genes.

1. Dodecanoyl-[acyl-carrier protein]:malonyl-CoA C-acyltransferase(decarboxylating, oxoacyl- and enoyl-reducing) (rxn05324_c0), EC 1.3.1.9
   H+ + NADH + (2E)-Dodecenoyl-[acp] → NAD + Dodecanoyl-ACP  (cytosol)
   Genes: BCPNCO_02550 or BCPNCO_18240 or BCPNCO_18245

2. dodecanoyl-[acyl-carrier-protein]:malonyl-[acyl-carrier-protein] C-acyltransferase (decarboxylating) (rxn05345_c0), EC 2.3.1.179, 2.3.1.41
   H+ + Dodecanoyl-ACP + Malonyl-acyl-carrierprotein- → CO2 + 3-oxotetradecanoyl-acp + ACP  (cytosol)
   Genes: BCPNCO_10345 or BCPNCO_18235 or BCPNCO_18240 or BCPNCO_18245 or BCPNCO_18260 or BCPNCO_19560

3. (3R)-3-Hydroxytetradecanoyl-[acyl-carrier-protein]:NADP+ oxidoreductase (rxn05342_c0), EC 2.3.1.85, 2.3.1.86
   NADP + HMA ⇌ H+ + NADPH + 3-oxotetradecanoyl-acp  (cytosol)
   Genes: BCPNCO_02035 or BCPNCO_13265 or BCPNCO_18240 or BCPNCO_18245

4. (3R)-3-Hydroxybutanoyl-[acyl-carrier-protein] hydro-lyase (rxn05329_c0), EC 4.2.1.59, 4.2.1.58, 4.2.1.60, 4.2.1.61
   (R)-3-Hydroxybutanoyl-[acyl-carrier protein] → H2O + But-2-enoyl-[acyl-carrier protein]  (cytosol)
   Genes: BCPNCO_18225

5. Butyryl-[acyl-carrier protein]:malonyl-CoA C-acyltransferase(decarboxylating, oxoacyl- and enoyl-reducing) (rxn05322_c0), EC 1.3.1.9
   H+ + NADH + But-2-enoyl-[acyl-carrier protein] → NAD + Butyryl-ACP  (cytosol)
   Genes: BCPNCO_02550 or BCPNCO_18240 or BCPNCO_18245

6. butyryl-[acyl-carrier protein]:malonyl-[acyl-carrier-protein] C-acyltransferase (decarboxylating) (rxn05346_c0), EC 2.3.1.179, 2.3.1.41
   H+ + Butyryl-ACP + Malonyl-acyl-carrierprotein- → CO2 + 3-Oxohexanoyl-[acp] + ACP  (cytosol)
   Genes: BCPNCO_10345 or BCPNCO_18235 or BCPNCO_18240 or BCPNCO_18245 or BCPNCO_18260 or BCPNCO_19560

7. (3R)-3-Hydroxyhexanoyl-[acyl-carrier-protein]:NADP+ oxidoreductase (rxn05337_c0), EC 2.3.1.85, 2.3.1.86
   NADP + D-3-Hydroxyhexanoyl-[acp] ⇌ H+ + NADPH + 3-Oxohexanoyl-[acp]  (cytosol)
   Genes: BCPNCO_02035 or BCPNCO_13265 or BCPNCO_18240 or BCPNCO_18245

8. 3-hydroxyacyl-[acyl-carrier-protein] dehydratase (n-C4:0) (rxn07981_c0), EC 4.2.1.59, 4.2.1.58, 4.2.1.60, 4.2.1.61
   (R)-3-Hydroxyacyl-[acyl-carrier protein] ⇌ H2O + But-2-enoyl-[acyl-carrier protein]  (cytosol)
   Genes: BCPNCO_18225

9. (3R)-3-Hydroxybutanoyl-[acyl-carrier-protein] hydro-lyase (rxn05330_c0), EC 2.3.1.85, 2.3.1.86
   D-3-Hydroxyhexanoyl-[acp] ⇌ H2O + (2E)-Hexenoyl-[acp]  (cytosol)
   Genes: BCPNCO_18225 or BCPNCO_18240 or BCPNCO_18245

10. Hexanoyl-[acyl-carrier protein]:malonyl-CoA C-acyltransferase(decarboxylating, oxoacyl- and enoyl-reducing) (rxn05326_c0), EC 1.3.1.9
   H+ + NADH + (2E)-Hexenoyl-[acp] → NAD + Hexanoyl-ACP  (cytosol)
   Genes: BCPNCO_02550 or BCPNCO_18240 or BCPNCO_18245

11. hexanoyl-[acyl-carrier protein]:malonyl-[acyl-carrier-protein] C-acyltransferase (decarboxylating) (rxn05350_c0), EC 2.3.1.179, 2.3.1.41
   H+ + Hexanoyl-ACP + Malonyl-acyl-carrierprotein- → CO2 + 3-oxooctanoyl-acp + ACP  (cytosol)
   Genes: BCPNCO_10345 or BCPNCO_18235 or BCPNCO_18240 or BCPNCO_18245 or BCPNCO_18260 or BCPNCO_19560

12. (3R)-3-Hydroxyoctanoyl-[acyl-carrier-protein]:NADP+ oxidoreductase (rxn05341_c0), EC 2.3.1.85, 2.3.1.86
   NADP + (R)-3-Hydroxyoctanoyl-[acyl-carrier protein] ⇌ H+ + NADPH + 3-oxooctanoyl-acp  (cytosol)
   Genes: BCPNCO_02035 or BCPNCO_13265 or BCPNCO_18240 or BCPNCO_18245

13. (3R)-3-Hydroxypalmitoyl-[acyl-carrier-protein] hydro-lyase (rxn05332_c0), EC 2.3.1.85, 2.3.1.86
   R-3-hydroxypalmitoyl-acyl-carrierprotein- ⇌ H2O + (2E)-Hexadecenoyl-[acp]  (cytosol)
   Genes: BCPNCO_18225 or BCPNCO_18240 or BCPNCO_18245

14. Hexadecanoyl-[acyl-carrier protein]:malonyl-CoA C-acyltransferase(decarboxylating, oxoacyl- and enoyl-reducing) (rxn05328_c0), EC 1.3.1.9
   H+ + NADH + (2E)-Hexadecenoyl-[acp] → NAD + hexadecanoyl-acp  (cytosol)
   Genes: BCPNCO_02550 or BCPNCO_18240 or BCPNCO_18245

15. trans hexadecenoyl-[acp] reductase (rxn08392_c0), EC 1.3.1.9
   H+ + NADH + (2E)-Hexadecenoyl-[acp] → NAD + Palmitoyl-ACP  (cytosol)
   Genes: BCPNCO_02550

16. 3-oxoacyl-[acyl-carrier-protein] synthase (n-C18:0) (rxn08001_c0), EC 2.3.1.179, 2.3.1.41
   H+ + Malonyl-acyl-carrierprotein- + Palmitoyl-ACP → CO2 + ACP + 3-Oxooctadecanoyl-[acyl-carrier protein]  (cytosol)
   Genes: BCPNCO_10345 or BCPNCO_18235 or BCPNCO_19560

17. 3-oxoacyl-[acyl-carrier-protein] reductase (n-C18:0) (rxn07992_c0), EC 1.1.1.100
   H+ + NADPH + 3-Oxooctadecanoyl-[acyl-carrier protein] ⇌ NADP + R-3-Hydroxyoctadecanoyl-acyl-carrierprotein-  (cytosol)
   Genes: BCPNCO_02035 or BCPNCO_13265

18. 3-hydroxyacyl-[acyl-carrier-protein] dehydratase (n-C18:0) (rxn07979_c0), EC 4.2.1.59, 4.2.1.58, 4.2.1.60, 4.2.1.61
   R-3-Hydroxyoctadecanoyl-acyl-carrierprotein- → H2O + trans-octadec-2-enoyl-[acyl-carrier protein]  (cytosol)
   Genes: BCPNCO_18225

19. (3R)-3-Hydroxybutanoyl-[acyl-carrier-protein] hydro-lyase (rxn05334_c0), EC 2.3.1.85, 2.3.1.86
   (R)-3-Hydroxyoctanoyl-[acyl-carrier protein] → H2O + (2E)-Octenoyl-[acp]  (cytosol)
   Genes: BCPNCO_18225 or BCPNCO_18240 or BCPNCO_18245

20. Octanoyl-[acyl-carrier protein]:malonyl-CoA C-acyltransferase(decarboxylating, oxoacyl- and enoyl-reducing) (rxn05325_c0), EC 1.3.1.9
   H+ + NADH + (2E)-Octenoyl-[acp] → NAD + Octanoyl-ACP  (cytosol)
   Genes: BCPNCO_02550 or BCPNCO_18240 or BCPNCO_18245

21. Octanoyl-[acyl-carrier protein]:malonyl-[acyl-carrier-protein] C-acyltransferase (decarboxylating) (rxn05343_c0), EC 2.3.1.179, 2.3.1.41
   H+ + Octanoyl-ACP + Malonyl-acyl-carrierprotein- → CO2 + 3-oxodecanoyl-acp + ACP  (cytosol)
   Genes: BCPNCO_10345 or BCPNCO_18235 or BCPNCO_18240 or BCPNCO_18245 or BCPNCO_18260 or BCPNCO_19560

22. (3R)-3-Hydroxydecanoyl-[acyl-carrier-protein]:NADP+ oxidoreductase (rxn05338_c0), EC 2.3.1.85, 2.3.1.86
   H+ + NADPH + 3-oxodecanoyl-acp → NADP + (R)-3-Hydroxydecanoyl-[acyl-carrier protein]  (cytosol)
   Genes: BCPNCO_02035 or BCPNCO_13265 or BCPNCO_18240 or BCPNCO_18245

23. (3R)-3-Hydroxybutanoyl-[acyl-carrier-protein] hydro-lyase (rxn05333_c0), EC 2.3.1.85, 2.3.1.86
   (R)-3-Hydroxydecanoyl-[acyl-carrier protein] ⇌ H2O + (2E)-Decenoyl-[acp]  (cytosol)
   Genes: BCPNCO_18225 or BCPNCO_18240 or BCPNCO_18245

24. Decanoyl-[acyl-carrier protein]:malonyl-CoA C-acyltransferase(decarboxylating, oxoacyl- and enoyl-reducing) (rxn05327_c0), EC 1.3.1.9
   H+ + NADH + (2E)-Decenoyl-[acp] → NAD + Decanoyl-ACP  (cytosol)
   Genes: BCPNCO_02550 or BCPNCO_18240 or BCPNCO_18245

25. Decanoyl-[acyl-carrier protein]:malonyl-[acyl-carrier-protein] C-acyltransferase (decarboxylating) (rxn05348_c0), EC 2.3.1.179, 2.3.1.41
   H+ + Decanoyl-ACP + Malonyl-acyl-carrierprotein- → CO2 + 3-oxododecanoyl-acp + ACP  (cytosol)
   Genes: BCPNCO_10345 or BCPNCO_18235 or BCPNCO_18240 or BCPNCO_18245 or BCPNCO_18260 or BCPNCO_19560

26. (3R)-3-Hydroxydodecanoyl-[acyl-carrier-protein]:NADP+ oxidoreductase (rxn05340_c0), EC 2.3.1.85, 2.3.1.86
   NADP + D-3-Hydroxydodecanoyl-[acp] ⇌ H+ + NADPH + 3-oxododecanoyl-acp  (cytosol)
   Genes: BCPNCO_02035 or BCPNCO_13265 or BCPNCO_18240 or BCPNCO_18245

27. (3R)-3-Hydroxypalmitoyl-[acyl-carrier-protein] hydro-lyase (rxn05335_c0), EC 2.3.1.85, 2.3.1.86
   HMA ⇌ H2O + (2E)-Tetradecenoyl-[acp]  (cytosol)
   Genes: BCPNCO_18225 or BCPNCO_18240 or BCPNCO_18245

28. Tetradecanoyl-[acyl-carrier protein]:malonyl-CoA C-acyltransferase(decarboxylating, oxoacyl- and enoyl-reducing) (rxn05323_c0), EC 1.3.1.9
   H+ + NADH + (2E)-Tetradecenoyl-[acp] → NAD + Myristoyl-ACP  (cytosol)
   Genes: BCPNCO_02550 or BCPNCO_18240 or BCPNCO_18245

29. Tetradecanoyl-[acyl-carrier protein]:malonyl-[acyl-carrier-protein] C-acyltransferase (decarboxylating) (rxn05344_c0), EC 2.3.1.179, 2.3.1.41
   H+ + Myristoyl-ACP + Malonyl-acyl-carrierprotein- → CO2 + 3-oxohexadecanoyl-acp + ACP  (cytosol)
   Genes: BCPNCO_10345 or BCPNCO_18235 or BCPNCO_18240 or BCPNCO_18245 or BCPNCO_18260 or BCPNCO_19560

30. (3R)-3-Hydroxypalmitoyl-[acyl-carrier-protein]:NADP+ oxidoreductase (rxn05336_c0), EC 2.3.1.85, 2.3.1.86
   NADP + R-3-hydroxypalmitoyl-acyl-carrierprotein- ⇌ H+ + NADPH + 3-oxohexadecanoyl-acp  (cytosol)
   Genes: BCPNCO_02035 or BCPNCO_13265 or BCPNCO_18240 or BCPNCO_18245

31. (3R)-3-Hydroxybutanoyl-[acyl-carrier protein]:NADP+ oxidoreductase (rxn05339_c0), EC 2.3.1.85, 2.3.1.86
   NADP + (R)-3-Hydroxybutanoyl-[acyl-carrier protein] ⇌ H+ + NADPH + Acetoacetyl-ACP  (cytosol)
   Genes: BCPNCO_02035 or BCPNCO_13265 or BCPNCO_18240 or BCPNCO_18245

32. acyl-[acyl-carrier-protein]:NAD+ oxidoreductase (rxn05994_c0), EC 1.3.1.9
   H+ + NADH + trans-2,3-Dehydroacyl-[acyl-carrier protein] → NAD + Acyl-[acyl-carrier protein]  (cytosol)
   Genes: BCPNCO_02550

33. (3R)-3-Hydroxypalmitoyl-[acyl-carrier protein] hydro-lyase (rxn06698_c0), EC 4.2.1.59, 4.2.1.58, 4.2.1.60, 4.2.1.61
   R-3-hydroxypalmitoyl-acyl-carrierprotein- ⇌ H2O + 2-Hexadecenoyl-[acyl-carrier protein]  (cytosol)
   Genes: BCPNCO_18225

34. rxn07579 (rxn07579_c0), EC 1.3.1.9
   H+ + NADH + (2E)-Octadecenoyl-[acp] → NAD + Stearoyl-[acyl-carrier protein]  (cytosol)
   Genes: BCPNCO_02550

35. 3-oxoacyl-[acyl-carrier-protein] synthase (n-C12:1) (rxn07997_c0), EC 2.3.1.179, 2.3.1.41
   H+ + Malonyl-acyl-carrierprotein- + cis-dec-3-enoyl-[acyl-carrier protein] → CO2 + ACP + 3-oxo-cis-dodec-5-enoyl-[acyl-carrier protein]  (cytosol)
   Genes: BCPNCO_10345 or BCPNCO_18235 or BCPNCO_19560

36. 3-oxoacyl-[acyl-carrier-protein] reductase (n-C12:1) (rxn07987_c0), EC 1.1.1.100
   H+ + NADPH + 3-oxo-cis-dodec-5-enoyl-[acyl-carrier protein] ⇌ NADP + (R)-3-hydroxy-cis-dodec-5-enoyl-[acyl-carrier protein]  (cytosol)
   Genes: BCPNCO_02035 or BCPNCO_13265

37. 3-hydroxyacyl-[acyl-carrier-protein] dehydratase (n-C12:1) (rxn07976_c0), EC 4.2.1.59, 4.2.1.58, 4.2.1.60, 4.2.1.61
   (R)-3-hydroxy-cis-dodec-5-enoyl-[acyl-carrier protein] → H2O + trans-3-cis-5-dodecenoyl-[acyl-carrier protein]  (cytosol)
   Genes: BCPNCO_18225

38. enoyl-[acyl-carrier-protein] reductase (NADH) (n-C12:1) (rxn08386_c0), EC 1.3.1.9
   H+ + NADH + trans-3-cis-5-dodecenoyl-[acyl-carrier protein] ⇌ NAD + cis-dodec-5-enoyl-[acyl-carrier protein]  (cytosol)
   Genes: BCPNCO_02550

39. 3-oxoacyl-[acyl-carrier-protein] synthase (n-C14:1) (rxn07998_c0), EC 2.3.1.179, 2.3.1.41
   H+ + Malonyl-acyl-carrierprotein- + cis-dodec-5-enoyl-[acyl-carrier protein] → CO2 + ACP + 3-oxo-cis-myristol-7-eoyl-[acyl-carrier protein]  (cytosol)
   Genes: BCPNCO_10345 or BCPNCO_18235 or BCPNCO_19560

40. 3-oxoacyl-[acyl-carrier-protein] reductase (n-C14:1) (rxn07989_c0), EC 1.1.1.100
   H+ + NADPH + 3-oxo-cis-myristol-7-eoyl-[acyl-carrier protein] ⇌ NADP + (R)-3-hydroxy-cis-myristol-7-eoyl-[acyl-carrier protein]  (cytosol)
   Genes: BCPNCO_02035 or BCPNCO_13265

41. 3-hydroxyacyl-[acyl-carrier-protein] dehydratase (n-C14:1) (rxn07977_c0), EC 4.2.1.59, 4.2.1.58, 4.2.1.60, 4.2.1.61
   (R)-3-hydroxy-cis-myristol-7-eoyl-[acyl-carrier protein] → H2O + trans-3-cis-7-myristoleoyl-[acyl-carrier protein]  (cytosol)
   Genes: BCPNCO_18225

42. enoyl-[acyl-carrier-protein] reductase (NADH) (n-C14:1) (rxn08390_c0), EC 1.3.1.9
   H+ + NADH + trans-3-cis-7-myristoleoyl-[acyl-carrier protein] ⇌ NAD + Tetradecenoyl-ACP  (cytosol)
   Genes: BCPNCO_02550

43. 3-oxoacyl-[acyl-carrier-protein] synthase (n-C16:1) (rxn08000_c0), EC 2.3.1.179, 2.3.1.41
   H+ + Malonyl-acyl-carrierprotein- + Tetradecenoyl-ACP → CO2 + ACP + 3-oxo-cis-palm-9-eoyl-[acyl-carrier protein]  (cytosol)
   Genes: BCPNCO_10345 or BCPNCO_18235 or BCPNCO_19560

44. 3-oxoacyl-[acyl-carrier-protein] reductase (n-C16:1) (rxn07991_c0), EC 1.1.1.100
   H+ + NADPH + 3-oxo-cis-palm-9-eoyl-[acyl-carrier protein] ⇌ NADP + (R)-3-hydroxy-cis-palm-9-eoyl-[acyl-carrier protein]  (cytosol)
   Genes: BCPNCO_02035 or BCPNCO_13265

45. 3-hydroxyacyl-[acyl-carrier-protein] dehydratase (n-C16:1) (rxn07978_c0), EC 4.2.1.59, 4.2.1.58, 4.2.1.60, 4.2.1.61
   (R)-3-hydroxy-cis-palm-9-eoyl-[acyl-carrier protein] → H2O + trans-3-cis-9-palmitoleoyl-[acyl-carrier protein]  (cytosol)
   Genes: BCPNCO_18225

46. enoyl-[acyl-carrier-protein] reductase (NADH) (n-C16:1) (rxn08394_c0), EC 1.3.1.9
   H+ + NADH + trans-3-cis-9-palmitoleoyl-[acyl-carrier protein] ⇌ NAD + Hexadecenoyl-ACP  (cytosol)
   Genes: BCPNCO_02550

47. 3-oxoacyl-[acyl-carrier-protein] synthase (n-C18:1) (rxn08002_c0), EC 2.3.1.179, 2.3.1.41
   H+ + Malonyl-acyl-carrierprotein- + Hexadecenoyl-ACP → CO2 + ACP + 3-oxo-cis-vacc-11-enoyl-[acyl-carrier protein]  (cytosol)
   Genes: BCPNCO_10345 or BCPNCO_18235 or BCPNCO_19560

48. 3-oxoacyl-[acyl-carrier-protein] reductase (n-C18:1) (rxn07993_c0), EC 1.1.1.100
   H+ + NADPH + 3-oxo-cis-vacc-11-enoyl-[acyl-carrier protein] ⇌ NADP + (R)-3-hydroxy-cis-vacc-11-enoyl-[acyl-carrier protein]  (cytosol)
   Genes: BCPNCO_02035 or BCPNCO_13265

49. 3-hydroxyacyl-[acyl-carrier-protein] dehydratase (n-C18:1) (rxn07980_c0), EC 4.2.1.59, 4.2.1.58, 4.2.1.60, 4.2.1.61
   (R)-3-hydroxy-cis-vacc-11-enoyl-[acyl-carrier protein] → H2O + trans-3-cis-11-vacceoyl-[acyl-carrier protein]  (cytosol)
   Genes: BCPNCO_18225

50. enoyl-[acyl-carrier-protein] reductase (NADH) (n-C18:1) (rxn08398_c0), EC 1.3.1.9
   H+ + NADH + trans-3-cis-11-vacceoyl-[acyl-carrier protein] ⇌ NAD + Octadecenoyl-ACP  (cytosol)
   Genes: BCPNCO_02550

51. b-ketoacyl synthetase (Iso-C14:0) (rxn13667_c0), EC 2.3.1.179, 2.3.1.41
   12 H+ + 8 NADPH + 4 Malonyl-acyl-carrierprotein- + Iso-C6:0 ACP → 4 H2O + 4 CO2 + 8 NADP + 4 ACP + Iso-C14:0 ACP  (cytosol)
   Genes: BCPNCO_10345 or BCPNCO_18235 or BCPNCO_19560

52. b-ketoacyl synthetase (Iso-C15:0) (rxn13668_c0), EC 2.3.1.179, 2.3.1.41
   12 H+ + 8 NADPH + 4 Malonyl-acyl-carrierprotein- + Iso-C7:0 ACP → 4 H2O + 4 CO2 + 8 NADP + 4 ACP + iso-C15:0 ACP  (cytosol)
   Genes: BCPNCO_10345 or BCPNCO_18235 or BCPNCO_19560

53. b-ketoacyl synthetase (C15:0) (rxn13669_c0), EC 2.3.1.179, 2.3.1.41
   15 H+ + 10 NADPH + 5 Malonyl-acyl-carrierprotein- + Fatty Acid (n-C5:0 ACP) → 5 H2O + 5 CO2 + 10 NADP + 5 ACP + pentadecanoyl-ACP (n-C15:0ACP)  (cytosol)
   Genes: BCPNCO_10345 or BCPNCO_18235 or BCPNCO_19560

54. b-ketoacyl synthetase (Iso-C16:0) (rxn13671_c0), EC 2.3.1.179, 2.3.1.41
   15 H+ + 10 NADPH + 5 Malonyl-acyl-carrierprotein- + Iso-C6:0 ACP → 5 H2O + 5 CO2 + 10 NADP + 5 ACP + Iso-C16:0 ACP  (cytosol)
   Genes: BCPNCO_10345 or BCPNCO_18235 or BCPNCO_19560

55. b-ketoacyl synthetase (C17:0) (rxn13673_c0), EC 2.3.1.179, 2.3.1.41
   18 H+ + 12 NADPH + 6 Malonyl-acyl-carrierprotein- + Fatty Acid (n-C5:0 ACP) → 6 H2O + 6 CO2 + 12 NADP + 6 ACP + heptadecanoyl-ACP (n-C17:0ACP)  (cytosol)
   Genes: BCPNCO_10345 or BCPNCO_18235 or BCPNCO_19560

56. MALONYL-ACPDECARBOX-RXN (rxn27984_c0), EC 2.3.1.179, 2.3.1.41
   H+ + Malonyl-acyl-carrierprotein- → CO2 + Acetyl-ACP  (cytosol)
   Genes: BCPNCO_10345 or BCPNCO_18235 or BCPNCO_19560

57. Acyl-[acyl-carrier-protein]:malonyl-[acyl-carrier-protein] C-acyltransferase (decarboxylating) (rxn05347_c0), EC 2.3.1.179, 2.3.1.41
   H+ + Malonyl-acyl-carrierprotein- + Acetyl-ACP → CO2 + Acetoacetyl-ACP + ACP  (cytosol)
   Genes: BCPNCO_10345 or BCPNCO_18235 or BCPNCO_18240 or BCPNCO_18245 or BCPNCO_18260 or BCPNCO_19560